Pathway: Purine metabolism - Francisella tularensis subsp. tularensis SCHU S4
KEGG pathway ftu00230
Organism: Francisella tularensis subsp. tularensis SCHU S4 (Prokaryotes > Bacteria > other Gammaproteobacteria > Francisella)
Genes are placed on KEGG's reference pathway by orthology. The organism may not use every step.
Class: Metabolism > Nucleotide metabolism

De novo purine biosynthesis, PRPP + glutamine => IMP (module M00048, complete in this genome):
Step 1: 5-Phospho-alpha-D-ribose 1-diphosphate + L-Glutamine => 5-Phosphoribosylamine. 5-Phosphoribosylamine + Diphosphate + L-Glutamate <=> L-Glutamine + 5-Phospho-alpha-D-ribose 1-diphosphate + H2O (R01072, EC 2.4.2.14). Catalysed by amidophosphoribosyltransferase: purF (FTT_1721c).
Step 2: 5-Phosphoribosylamine => 5'-Phosphoribosylglycinamide. ATP + 5-Phosphoribosylamine + Glycine <=> ADP + Orthophosphate + 5'-Phosphoribosylglycinamide (R04144, EC 6.3.4.13). Catalysed by fusion protein PurCD: purCD (FTT_0894).
Step 3: 5'-Phosphoribosylglycinamide => 5'-Phosphoribosyl-N-formylglycinamide. 10-Formyltetrahydrofolate + 5'-Phosphoribosylglycinamide <=> Tetrahydrofolate + 5'-Phosphoribosyl-N-formylglycinamide (R04325, EC 2.1.2.2). Catalysed by phosphoribosylglycinamide formyltransferase 1: purN (FTT_0895). Alternatively: Formate + ATP + 5'-Phosphoribosylglycinamide <=> ADP + Orthophosphate + 5'-Phosphoribosyl-N-formylglycinamide (R06974, EC 6.3.1.21). Catalysed by phosphoribosylglycinamide formyltransferase 2: purT (FTT_1767c).
Step 4: 5'-Phosphoribosyl-N-formylglycinamide => 2-(Formamido)-N1-(5'-phosphoribosyl)acetamidine. ATP + 5'-Phosphoribosyl-N-formylglycinamide + L-Glutamine + H2O <=> ADP + Orthophosphate + 2-(Formamido)-N1-(5'-phosphoribosyl)acetamidine + L-Glutamate (R04463, EC 6.3.5.3). Catalysed by phosphoribosylformylglycinamidine synthase: purL (FTT_1720c).
Step 5: 2-(Formamido)-N1-(5'-phosphoribosyl)acetamidine => Aminoimidazole ribotide. ATP + 2-(Formamido)-N1-(5'-phosphoribosyl)acetamidine <=> ADP + Orthophosphate + Aminoimidazole ribotide (R04208, EC 6.3.3.1). Catalysed by phosphoribosylformylglycinamidine cyclo-ligase: purM (FTT_0893).
Step 6: Aminoimidazole ribotide => 5-Carboxyamino-1-(5-phospho-D-ribosyl)imidazole. ATP + Aminoimidazole ribotide + HCO3- <=> ADP + Orthophosphate + 5-Carboxyamino-1-(5-phospho-D-ribosyl)imidazole (R07404, EC 6.3.4.18). Catalysed by 5-(carboxyamino)imidazole ribonucleotide synthase: purK (FTT_0897).
Step 7: 5-Carboxyamino-1-(5-phospho-D-ribosyl)imidazole <=> 1-(5-Phospho-D-ribosyl)-5-amino-4-imidazolecarboxylate (R07405, EC 5.4.99.18). Catalysed by 5-(carboxyamino)imidazole ribonucleotide mutase: purE (FTT_0896).
Step 8: 1-(5-Phospho-D-ribosyl)-5-amino-4-imidazolecarboxylate <=> 1-(5'-Phosphoribosyl)-5-amino-4-(N-succinocarboxamide)-imidazole. ATP + 1-(5-Phospho-D-ribosyl)-5-amino-4-imidazolecarboxylate + L-Aspartate <=> ADP + Orthophosphate + 1-(5'-Phosphoribosyl)-5-amino-4-(N-succinocarboxamide)-imidazole (R04591, EC 6.3.2.6). Catalysed by fusion protein PurCD: purCD.
Step 9: 1-(5'-Phosphoribosyl)-5-amino-4-(N-succinocarboxamide)-imidazole <=> 1-(5'-Phosphoribosyl)-5-amino-4-imidazolecarboxamide. 1-(5'-Phosphoribosyl)-5-amino-4-(N-succinocarboxamide)-imidazole <=> Fumarate + 1-(5'-Phosphoribosyl)-5-amino-4-imidazolecarboxamide (R04559, EC 4.3.2.2). Catalysed by adenylosuccinate lyase: purB (FTT_0015).
Step 10: 1-(5'-Phosphoribosyl)-5-amino-4-imidazolecarboxamide => 1-(5'-Phosphoribosyl)-5-formamido-4-imidazolecarboxamide. 10-Formyltetrahydrofolate + 1-(5'-Phosphoribosyl)-5-amino-4-imidazolecarboxamide <=> Tetrahydrofolate + 1-(5'-Phosphoribosyl)-5-formamido-4-imidazolecarboxamide (R04560, EC 2.1.2.3). Catalysed by phosphoribosylaminoimidazolecarboxamide formyltransferase / IMP cyclohydrolase: purH (FTT_0203c).
Step 11: 1-(5'-Phosphoribosyl)-5-formamido-4-imidazolecarboxamide <=> IMP. IMP + H2O <=> 1-(5'-Phosphoribosyl)-5-formamido-4-imidazolecarboxamide (R01127, EC 3.5.4.10). Catalysed by phosphoribosylaminoimidazolecarboxamide formyltransferase / IMP cyclohydrolase: purH.

Guanine ribonucleotide biosynthesis, IMP => GDP,GTP (module M00050, complete in this genome):
Step 1: IMP => Xanthosine 5'-phosphate. IMP + NAD+ + H2O <=> Xanthosine 5'-phosphate + NADH + H+ (R01130, EC 1.1.1.205). Catalysed by IMP dehydrogenase: guaB (FTT_1317c).
Step 2: Xanthosine 5'-phosphate => GMP. ATP + Xanthosine 5'-phosphate + Ammonia <=> AMP + Diphosphate + GMP (R01230, EC 6.3.5.2). Catalysed by GMP synthase (glutamine-hydrolysing): guaA (FTT_1019c). Alternatively: ATP + Xanthosine 5'-phosphate + L-Glutamine + H2O <=> AMP + Diphosphate + GMP + L-Glutamate (R01231, EC 6.3.5.2). Catalysed by GMP synthase (glutamine-hydrolysing): guaA.
Step 3: GMP <=> GDP. ATP + GMP <=> ADP + GDP (R00332, EC 2.7.4.8). Catalysed by guanylate kinase: gmk (FTT_1470c).
Step 4: GDP <=> GTP. ATP + GDP <=> ADP + GTP (R00330, EC 2.7.4.6). Catalysed by nucleoside-diphosphate kinase: ndk (FTT_0373c).

Adenine ribonucleotide biosynthesis, IMP => ADP,ATP (module M00049, complete in this genome):
Step 1: IMP => N6-(1,2-Dicarboxyethyl)-AMP. GTP + IMP + L-Aspartate <=> GDP + Orthophosphate + N6-(1,2-Dicarboxyethyl)-AMP (R01135, EC 6.3.4.4). Catalysed by adenylosuccinate synthase: purA (FTT_0204).
Step 2: N6-(1,2-Dicarboxyethyl)-AMP => AMP. N6-(1,2-Dicarboxyethyl)-AMP <=> Fumarate + AMP (R01083, EC 4.3.2.2). Catalysed by adenylosuccinate lyase: purB.
Step 3: AMP <=> ADP. ATP + AMP <=> 2 ADP (R00127, EC 2.7.4.3). Catalysed by adenylate kinase: adk (FTT_1161).
Step 4: ADP <=> ATP. ATP + NDP <=> ADP + Nucleoside triphosphate (R00331, EC 2.7.4.6). Catalysed by nucleoside-diphosphate kinase: ndk.

Deoxyribonucleotide biosynthesis, ADP/GDP/CDP/UDP => dATP/dGTP/dCTP/dUTP (module M00053, complete in this genome):
Step 1: ADP => dADP. dADP + Thioredoxin disulfide + H2O <=> Thioredoxin + ADP (R02017, EC 1.17.4.1). Catalysed by ribonucleoside-diphosphate reductase alpha chain: nrdA (FTT_0534c); ribonucleoside-diphosphate reductase beta chain: grxC (FTT_0532c).
Step 2: dADP <=> dATP. ATP + dADP <=> ADP + dATP (R01137, EC 2.7.4.6). Catalysed by nucleoside-diphosphate kinase: ndk.
Step 3: New starting compound: GDP => dGDP. dGDP + Thioredoxin disulfide + H2O <=> GDP + Thioredoxin (R02019, EC 1.17.4.1). Catalysed by ribonucleoside-diphosphate reductase alpha chain: nrdA; ribonucleoside-diphosphate reductase beta chain: grxC.
Step 4: dGDP <=> dGTP. ATP + dGDP <=> ADP + dGTP (R01857, EC 2.7.4.6). Catalysed by nucleoside-diphosphate kinase: ndk.
Step 5: New starting compound: CDP => dCDP. dCDP + Thioredoxin disulfide + H2O <=> Thioredoxin + CDP (R02024, EC 1.17.4.1). Catalysed by ribonucleoside-diphosphate reductase alpha chain: nrdA; ribonucleoside-diphosphate reductase beta chain: grxC.
Step 6: dCDP => dCTP. ATP + dCDP <=> ADP + dCTP (R02326, EC 2.7.4.6). Catalysed by nucleoside-diphosphate kinase: ndk.
Step 7: New starting compound: UDP => dUDP. dUDP + Thioredoxin disulfide + H2O <=> Thioredoxin + UDP (R02018, EC 1.17.4.1). Catalysed by ribonucleoside-diphosphate reductase alpha chain: nrdA; ribonucleoside-diphosphate reductase beta chain: grxC.
Step 8: dUDP => dUTP. ATP + dUDP <=> ADP + dUTP (R02331, EC 2.7.4.6). Catalysed by nucleoside-diphosphate kinase: ndk.

Further reactions:
Adenosine => Inosine. Adenosine + H2O <=> Inosine + Ammonia (R01560, EC 3.5.4.4). Catalysed by purine-nucleoside/S-methyl-5'-thioadenosine phosphorylase / adenosine deaminase: FTT_0608.
Inosine <=> Hypoxanthine. Inosine + Orthophosphate <=> Hypoxanthine + alpha-D-Ribose 1-phosphate (R01863, EC 2.4.2.1). Catalysed by purine-nucleoside phosphorylase: deoD (FTT_0766); purine-nucleoside/S-methyl-5'-thioadenosine phosphorylase / adenosine deaminase: FTT_0608.
Guanosine <=> Guanine. Guanosine + Orthophosphate <=> Guanine + alpha-D-Ribose 1-phosphate (R02147, EC 2.4.2.1). Catalysed by purine-nucleoside phosphorylase: deoD; purine-nucleoside/S-methyl-5'-thioadenosine phosphorylase / adenosine deaminase: FTT_0608.
D-Ribose 5-phosphate => 5-Phospho-alpha-D-ribose 1-diphosphate. ATP + D-Ribose 5-phosphate <=> AMP + 5-Phospho-alpha-D-ribose 1-diphosphate (R01049, EC 2.7.6.1). Catalysed by ribose-phosphate pyrophosphokinase: prsA (FTT_0674).
1-(5'-Phosphoribosyl)-5-amino-4-imidazolecarboxamide <=> 5-Amino-4-imidazolecarboxyamide. 1-(5'-Phosphoribosyl)-5-amino-4-imidazolecarboxamide + Diphosphate <=> 5-Amino-4-imidazolecarboxyamide + 5-Phospho-alpha-D-ribose 1-diphosphate (R04378, EC 2.4.2.7). Catalysed by adenine phosphoribosyltransferase: apt (FTT_0078).
Adenine => Hypoxanthine. Adenine + H2O <=> Hypoxanthine + Ammonia (R01244, EC 3.5.4.2). Catalysed by adenine deaminase: add1 (FTT_0939c).
Hypoxanthine => IMP. IMP + Diphosphate <=> Hypoxanthine + 5-Phospho-alpha-D-ribose 1-diphosphate (R01132, EC 2.4.2.8). Catalysed by hypoxanthine phosphoribosyltransferase: hpt (FTT_0205).
Adenine <=> Deoxyadenosine. Deoxyadenosine + Orthophosphate <=> Adenine + 2-Deoxy-D-ribose 1-phosphate (R02557, EC 2.4.2.1). Catalysed by purine-nucleoside phosphorylase: deoD.
dAMP <=> dADP. ATP + dAMP <=> ADP + dADP (R01547, EC 2.7.4.3). Catalysed by adenylate kinase: adk.
Deoxyinosine <=> Hypoxanthine. Deoxyinosine + Orthophosphate <=> Hypoxanthine + 2-Deoxy-D-ribose 1-phosphate (R02748, EC 2.4.2.1). Catalysed by purine-nucleoside phosphorylase: deoD.
AMP <=> Adenine. AMP + Diphosphate <=> Adenine + 5-Phospho-alpha-D-ribose 1-diphosphate (R00190, EC 2.4.2.7). Catalysed by adenine phosphoribosyltransferase: apt.
Adenosine <=> Adenine. Adenosine + Orthophosphate <=> Adenine + alpha-D-Ribose 1-phosphate (R01561, EC 2.4.2.1). Catalysed by purine-nucleoside phosphorylase: deoD; purine-nucleoside/S-methyl-5'-thioadenosine phosphorylase / adenosine deaminase: FTT_0608.
Xanthine => Xanthosine 5'-phosphate. Xanthosine 5'-phosphate + Diphosphate <=> Xanthine + 5-Phospho-alpha-D-ribose 1-diphosphate (R02142, EC 2.4.2.8). Catalysed by hypoxanthine phosphoribosyltransferase: hpt.
Xanthosine <=> Xanthine. Xanthosine + Orthophosphate <=> Xanthine + alpha-D-Ribose 1-phosphate (R02297, EC 2.4.2.1). Catalysed by purine-nucleoside phosphorylase: deoD.
P1,P4-Bis(5'-adenosyl)tetraphosphate => ADP. P1,P4-Bis(5'-adenosyl)tetraphosphate + H2O <=> 2 ADP (R00125, EC 3.6.1.41). Catalysed by bis(5'-nucleosyl)-tetraphosphatase (symmetrical): apaH (FTT_0470).
Guanine => GMP. GMP + Diphosphate <=> Guanine + 5-Phospho-alpha-D-ribose 1-diphosphate (R01229, EC 2.4.2.8). Catalysed by hypoxanthine phosphoribosyltransferase: hpt.
dGTP => dGMP. dGTP + H2O <=> dGMP + Diphosphate (R01855, EC 3.6.1.-). Catalysed by XTP/dITP diphosphohydrolase: FTT_1560.
dGMP <=> dGDP. ATP + dGMP <=> ADP + dGDP (R02090, EC 2.7.4.8). Catalysed by guanylate kinase: gmk.
N6-Succino-2-amino-2'-deoxyadenylate => dZMP. N6-Succino-2-amino-2'-deoxyadenylate <=> dZMP + Fumarate (R12851, EC 4.3.2.2). Catalysed by adenylosuccinate lyase: purB.
dZMP => dZDP. dZMP + ATP <=> dZDP + ADP (R12852, EC 2.7.4.8). Catalysed by guanylate kinase: gmk.
dZDP => dZTP. dZDP + ATP <=> dZTP + ADP (R12853, EC 2.7.4.6). Catalysed by nucleoside-diphosphate kinase: ndk.
Deoxyguanosine <=> Guanine. Deoxyguanosine + Orthophosphate <=> Guanine + 2-Deoxy-D-ribose 1-phosphate (R01969, EC 2.4.2.1). Catalysed by purine-nucleoside phosphorylase: deoD.
dGTP => Deoxyguanosine. dGTP + H2O <=> Deoxyguanosine + Triphosphate (R01856, EC 3.1.5.1). Catalysed by dGTPase: dgt (FTT_0720c).
GTP => Guanosine 3'-diphosphate 5'-triphosphate. ATP + GTP <=> AMP + Guanosine 3'-diphosphate 5'-triphosphate (R00429, EC 2.7.6.5). Catalysed by GTP pyrophosphokinase: relA (FTT_1508c); GTP diphosphokinase / guanosine-3',5'-bis(diphosphate) 3'-diphosphatase: spoT (FTT_0808).
Guanosine 3'-diphosphate 5'-triphosphate <=> Guanosine 3',5'-bis(diphosphate). Guanosine 3'-diphosphate 5'-triphosphate + H2O <=> Guanosine 3',5'-bis(diphosphate) + Orthophosphate (R03409, EC 3.6.1.11, 3.6.1.40). Catalysed by exopolyphosphatase / guanosine-5'-triphosphate,3'-diphosphate pyrophosphatase: ppx (FTT_1444c).
Guanosine 3',5'-bis(diphosphate) <=> GDP. Guanosine 3',5'-bis(diphosphate) + H2O <=> GDP + Diphosphate (R00336, EC 3.1.7.2). Catalysed by GTP diphosphokinase / guanosine-3',5'-bis(diphosphate) 3'-diphosphatase: spoT.
IDP <=> ITP. ATP + IDP <=> ADP + ITP (R00722, EC 2.7.4.6). Catalysed by nucleoside-diphosphate kinase: ndk.
ITP => IMP. ITP + H2O <=> IMP + Diphosphate (R00720, EC 3.6.1.66). Catalysed by XTP/dITP diphosphohydrolase: FTT_1560.
alpha-D-Ribose 1-phosphate <=> D-Ribose 5-phosphate (R01057, EC 5.4.2.2, 5.4.2.7). Catalysed by phosphoglucomutase: pgm (FTT_0414); phosphopentomutase: deoB (FTT_0113).
XTP => Xanthosine 5'-phosphate. XTP + H2O <=> Xanthosine 5'-phosphate + Diphosphate (R02720, EC 3.6.1.66). Catalysed by XTP/dITP diphosphohydrolase: FTT_1560.
dIDP <=> dITP. ATP + dIDP <=> ADP + dITP (R03530, EC 2.7.4.6). Catalysed by nucleoside-diphosphate kinase: ndk.
dITP => 2'-Deoxyinosine 5'-phosphate. dITP + H2O <=> 2'-Deoxyinosine 5'-phosphate + Diphosphate (R03531, EC 3.6.1.66). Catalysed by XTP/dITP diphosphohydrolase: FTT_1560.
Sulfate => Adenylyl sulfate. ATP + Sulfate <=> Diphosphate + Adenylyl sulfate (R00529, EC 2.7.7.4). Catalysed by sulfate adenylyltransferase subunit 1: cysN (FTT_1050c).

Compounds on the reference map, across all species:
ATP; ADP; CO2; Ammonia; AMP; GDP; Glycine; DNA; GTP; RNA; Glyoxylate; 3'-Phosphoadenylyl sulfate; Adenosine 3',5'-bisphosphate; Sulfate; L-Glutamine; ITP; Urea; IDP; D-Ribose 5-phosphate; 5-Phospho-alpha-D-ribose 1-diphosphate; IMP; dATP; GMP; Adenine; Carbamoyl phosphate; dADP; Oxalate; Adenosine; Adenylyl sulfate; Guanine; Hypoxanthine; dGTP; HCO3-; Inosine; ADP-ribose; Deoxyguanosine; dAMP; dGDP; dGMP; Urate; Xanthine; Guanosine; Allantoate; Deoxyadenosine; 3',5'-Cyclic AMP; (S)-Ureidoglycolate; alpha-D-Ribose 1-phosphate; Xanthosine 5'-phosphate; XTP; Oxalureate; 3',5'-Cyclic GMP; Guanosine 3',5'-bis(diphosphate); P1,P4-Bis(5'-adenosyl)tetraphosphate; P1,P4-Bis(5'-guanosyl) tetraphosphate; dIDP; dITP; 3'-AMP; Oxamate; Xanthosine; (S)-Ureidoglycine; (R)(-)-Allantoin; (S)-Allantoin; 2',3'-Cyclic AMP; N-Formiminoglycine; 5-Phosphoribosylamine; Aminoimidazole ribotide; Adenosine tetraphosphate; Inosine 5'-tetraphosphate; N6-(1,2-Dicarboxyethyl)-AMP; 5'-Phosphoribosylglycinamide; 5-Amino-4-imidazolecarboxyamide; 5'-Phosphoribosyl-N-formylglycinamide; P1,P4-Bis(5'-xanthosyl) tetraphosphate; Guanosine 3'-diphosphate 5'-triphosphate; 2-(Formamido)-N1-(5'-phosphoribosyl)acetamidine; 1-(5'-Phosphoribosyl)-5-amino-4-imidazolecarboxamide; 1-(5'-Phosphoribosyl)-5-formamido-4-imidazolecarboxamide; 1-(5-Phospho-D-ribosyl)-5-amino-4-imidazolecarboxylate; 1-(5'-Phosphoribosyl)-5-amino-4-(N-succinocarboxamide)-imidazole; 5-Aminoimidazole; Deoxyinosine; Urate-3-ribonucleoside; 5-Ureido-4-imidazole carboxylate; 5-Amino-4-imidazole carboxylate; Acetyl adenylate; Guanosine 3'-phosphate; 2',3'-Cyclic GMP; Imidazolone; 2'-Deoxyinosine 5'-phosphate; P1,P3-Bis(5'-adenosyl) triphosphate; 5'-Benzoylphosphoadenosine; 5'-Butyrylphosphoinosine; 5-Hydroxyisourate; 5-Hydroxy-2-oxo-4-ureido-2,5-dihydro-1H-imidazole-5-carboxylate; 5-Carboxyamino-1-(5-phospho-D-ribosyl)imidazole; N6-Succino-2-amino-2'-deoxyadenylate; dZMP; dZDP; dZTP; 8-Hydroxyadenine; 2,8-Dihydroxyadenine

Modules complete in this genome:
De novo purine biosynthesis, PRPP + glutamine => IMP (M00048)
Adenine ribonucleotide biosynthesis, IMP => ADP,ATP (M00049)
Guanine ribonucleotide biosynthesis, IMP => GDP,GTP (M00050)
Deoxyribonucleotide biosynthesis, ADP/GDP/CDP/UDP => dATP/dGTP/dCTP/dUTP (M00053)
PRPP biosynthesis, ribose-5P => PRPP (M00005)

Related pathways:
Pentose phosphate pathway; Arginine biosynthesis; Alanine, aspartate and glutamate metabolism; Glycine, serine and threonine metabolism; Glyoxylate and dicarboxylate metabolism; Thiamine metabolism; Riboflavin metabolism; Folate biosynthesis
